One subsystem of AGORA2 Escherichia coli O104 H4 str 11 02281, a genome-scale metabolic model of Escherichia coli O104 H4 str 11 02281, version 2.01: 13 reactions and 22 genes.

1. D-Glutamate hydro-lyase (cyclizing)
   D-Glutamate ⇌ 5-Oxo-D-proline + H2O  (cytosol)
   Genes: BAE61_RS02485

2. glutamate racemase, EC 5.1.1.3
   D-Glutamate ⇌ L-glutamate  (cytosol)
   Genes: 1240772.3.2775.peg
   MetaNetX MNXR31606

3. 4-aminobutyrate transaminase, EC 2.6.1.19
   4-Aminobutanoate + 2-Oxoglutarate ⇌ L-glutamate + Succinic semialdehyde  (cytosol)
   Genes: BAE61_RS02685 or BAE61_RS10235
   MetaNetX MNXR30569

4. L-Alanine Transaminase, EC 2.6.1.2
   2-Oxoglutarate + L-alanine ⇌ L-glutamate + Pyruvate  (cytosol)
   Genes: 1240772.3.5415.peg
   Rhea 19456; KEGG R00258; MetaNetX MNXR95698

5. ATP:L-glutamate 1-phosphotransferase
   ATP + L-glutamate + H+ ⇌ ADP + L-Glutamyl 1-phosphate  (cytosol)
   Genes: WP_000111269.1 or BAE61_RS04135

6. Glutamine Synthetase, EC 6.3.1.2
   ATP + L-glutamate + Ammonium → ADP + L-glutamine + H+ + phosphate  (cytosol)
   Genes: 1240772.3.2664_18.peg
   Rhea 16172; KEGG R00253; MetaNetX MNXR100024

7. glutaminase, EC 1.4.1.13, 1.4.7.1, 3.5.1.2, 3.5.1.38, 4.3.3.6, 6.3.4.2, 6.3.5.2, 6.3.5.4, 6.3.5.5
   L-glutamine + H2O → L-glutamate + Ammonium  (cytosol)
   Genes: 1240772.3.2269.peg or 1240772.3.3856.peg
   Rhea 15892; KEGG R00256; MetaNetX MNXR100030

8. Glutamate Decarboxylase, EC 4.1.1.15
   L-glutamate + H+ → 4-Aminobutanoate + CO2  (cytosol)
   Genes: BAE61_RS11035 or (WP_001295380.1 or WP_000978647.1)
   Rhea 17788; KEGG R00261; MetaNetX MNXR95942

9. glutamate dehydrogenase (NADP), EC 1.4.1.4
   L-glutamate + H2O + NADP+ ⇌ 2-Oxoglutarate + H+ + NADPH + Ammonium  (cytosol)
   Genes: 1240772.3.4681_8.peg
   MetaNetX MNXR82980

10. L-Glutamate:NADP+ oxidoreductase (transaminating), EC 1.4.1.13
   2 L-glutamate + NADP+ ⇌ 2-Oxoglutarate + L-glutamine + H+ + NADPH  (cytosol)
   Genes: BAE61_RS06120 and (BAE61_RS06125 or BAE61_RS02545)
   MetaNetX MNXR31609

11. glutamate synthase (NADH2), EC 1.4.1.13
   2-Oxoglutarate + L-glutamine + H+ + NADH → 2 L-glutamate + NAD+  (cytosol)
   Genes: 1240772.3.1257_1.peg or 1240772.3.1258_2.peg or 1240772.3.367_2.peg or 1240772.3.804_2.peg
   MetaNetX MNXR31608

12. 1-pyrroline-5-carboxylate dehydrogenase, EC 1.5.1.12
   1-Pyrroline-5-carboxylate + 2 H2O + NAD+ → L-glutamate + H+ + NADH  (cytosol)
   Genes: BAE61_RS22510
   MetaNetX MNXR69619

13. 1-pyrroline-5-carboxylate dehydrogenase, EC 1.5.1.12
   L-Glutamate 5-semialdehyde + H2O + NAD+ → L-glutamate + 2 H+ + NADH  (cytosol)
   Genes: BAE61_RS22510
   MetaNetX MNXR32297

Genes: BAE61_RS02685, BAE61_RS10235, 1240772.3.5415.peg, WP_000111269.1, BAE61_RS04135, 1240772.3.2664_18.peg, BAE61_RS11035, WP_001295380.1, WP_000978647.1, 1240772.3.4681_8.peg, BAE61_RS02485, 1240772.3.2269.peg, 1240772.3.3856.peg, BAE61_RS06120, BAE61_RS06125, BAE61_RS02545, 1240772.3.2775.peg, 1240772.3.1257_1.peg, 1240772.3.1258_2.peg, 1240772.3.367_2.peg, 1240772.3.804_2.peg, BAE61_RS22510

Subsystem: Glutamate metabolism